One subsystem of Path2Models BMID000000141891, a genome-scale metabolic model of Rhizobium leguminosarum bv. trifolii (strain WSM1325): 5 reactions and 7 genes.
The model assigns no subsystems; reactions are grouped by the KEGG pathway of their KEGG reaction, so a group may be only a fragment of its pathway. Arrows are two-way because the pipeline did not curate directions.

reaction | equation | compartment | EC | gene rule | PMID
4-fluoromuconolactone lactonohydrolase | H2O + 4-Fluoromuconolactone <-> 2 H(+) + maleylacetate + fluoride | intracellular | 3.1.1.45 | Rleg_6635 | -
5-fluoromuconolactone lactonohydrolase | H2O + 5-Fluoromuconolactone <-> 2 H(+) + maleylacetate + fluoride | intracellular | 3.1.1.45 | Rleg_6635 | -
3-fluorocatechol:oxygen 1,2-oxidoreductase | 2 H(+) + 2-fluoromuconate <-> dioxygen + 3-fluorocatechol | intracellular | 1.13.11.1 | Rleg_5533 | -
4-fluorocatechol:oxygen 1,2-oxidoreductase | 2 H(+) + 3-Fluoro-cis,cis-muconate <-> dioxygen + 4-Fluorocatechol | intracellular | 1.13.11.1 | Rleg_5533 | -
3,5-dibromo-4-hydroxybenzamide hydro-lyase (nitrile-forming) | H2O + 3,5-dibromo-4-oxidobenzonitrile(1-) <-> 3,5-Dibromo-4-hydroxybenzamide | intracellular | 4.2.1.84 | Rleg_1540 or Rleg_2784 or Rleg_2785 or Rleg_6980 or Rleg_6981 | -

Subsystem: Fluorobenzoate degradation